KBase model GCF_000012745.1: genome-scale metabolic model of Thiobacillus denitrificans ATCC 25259

The model has 1016 reactions, 999 metabolites and 616 genes. Metabolites by compartment: cytosol 937, extracellular space 62.
The model file names no subsystems; reactions are grouped by the subsystem or pathway that their identifiers have in BiGG, VMH, KEGG or MetaCyc, so a group may be only a fragment of its pathway.

Subsystems (reactions, genes):
- Reactions with no subsystem: 216, 177
- Glycerophospholipid metabolism: 97, 12
- Exchange and demand reactions: 65, 0
- Purine metabolism: 45, 33
- Transport: 44, 24
- Pyrimidine metabolism: 34, 34
- Porphyrin and chlorophyll metabolism: 29, 22
- Fatty acid biosynthesis: 29, 10
- Phenylalanine, tyrosine and tryptophan biosynthesis: 19, 18
- Lipopolysaccharide biosynthesis: 18, 13
- Glycine, serine and threonine metabolism: 18, 18
- Glycolysis / Gluconeogenesis: 17, 19
- Arginine and proline metabolism: 16, 14
- Folate biosynthesis: 15, 11
- Transport, Inner Membrane: 14, 4
- Ubiquinone and other terpenoid-quinone biosynthesis: 14, 10
- Oxidative Phosphorylation: 13, 19
- Terpenoid backbone biosynthesis: 12, 9
- Cysteine and methionine metabolism: 11, 10
- Pantothenate and CoA biosynthesis: 11, 8
- Alanine, aspartate and glutamate metabolism: 11, 14
- Citrate cycle (TCA cycle): 10, 8
- Histidine metabolism: 10, 12
- Nicotinate and nicotinamide metabolism: 10, 10
- Lipopolysaccharide Biosynthesis / Recycling: 10, 0
- Riboflavin metabolism: 9, 5
- Nitrogen metabolism: 9, 11
- Valine, leucine and isoleucine biosynthesis: 9, 7
- Pentose phosphate pathway: 9, 11
- Lysine biosynthesis: 8, 5
- Peptidoglycan biosynthesis: 7, 4
- Amino sugar and nucleotide sugar metabolism: 7, 7
- One carbon pool by folate: 7, 5
- Glyoxylate and dicarboxylate metabolism: 7, 5
- Pyruvate metabolism: 7, 7
- Streptomycin biosynthesis: 6, 9
- Vitamin B6 metabolism: 6, 5
- Thiamine metabolism: 6, 5
- Starch and sucrose metabolism: 6, 5
- Inorganic Ion Transport and Metabolism: 6, 9
- Fructose and mannose metabolism: 5, 5
- Carbon fixation in photosynthetic organisms: 5, 10
- Fatty acid elongation: 5, 1
- Valine, leucine and isoleucine degradation: 5, 2
- Cofactor and Prosthetic Group Biosynthesis: 4, 6
- Methane metabolism: 4, 7
- Propanoate metabolism: 4, 2
- Alternate Carbon Metabolism: 4, 4
- Glutathione metabolism: 3, 6
- Carotenoid biosynthesis: 3, 1
- D-Alanine metabolism: 3, 2
- Galactose metabolism: 3, 4
- beta-Alanine metabolism: 3, 3
- D-Glutamine and D-glutamate metabolism: 3, 3
- Biotin metabolism: 3, 4
- Lysine degradation: 2, 1
- Inositol phosphate metabolism: 2, 2
- superpathway of chorismate metabolism: 2, 3
- Citric Acid Cycle: 2, 4
- Lipid A-core biosynthesis (E. coli K-12): 2, 3
- adenosylcobalamin biosynthesis II (aerobic): 2, 1
- aerobic respiration I (cytochrome c): 2, 6
- long-chain fatty acid activation: 2, 1
- superpathway of (Kdo)2-lipid A biosynthesis: 1, 1
- (aminomethyl)phosphonate degradation: 1, 1
- Cysteine Metabolism: 1, 1
- Taurine and hypotaurine metabolism: 1, 1
- Transport, Vacuolar: 1, 0
- Purine and Pyrimidine Biosynthesis: 1, 1
- Cyanoamino acid metabolism: 1, 1
- Sulfur metabolism: 1, 4
- Teichoic acid biosynthesis: 1, 2
- superpathway of phospholipid biosynthesis I (bacteria): 1, 2
- Peptidoglycan Metabolism: 1, 1
- Pentose and glucuronate interconversions: 1, 1
- superoxide radicals degradation: 1, 4
- choline-O-sulfate degradation: 1, 1
- Oxidoreduction of electron transfer metabolites: 1, 14
- rubber biosynthesis: 1, 1
- heterolactic fermentation: 1, 1
- ATP biosynthesis: 1, 6
- Butanoate metabolism: 1, 1
- ophiobolin F biosynthesis: 1, 2
- enterobacterial common antigen biosynthesis: 1, 1
- Quinone Biosynthesis: 1, 2
- Selenocompound metabolism: 1, 1
- Carbon fixation pathways in prokaryotes: 1, 4
- Glycerolipid metabolism: 1, 1
- superpathway of cytosolic glycolysis (plants), pyruvate dehydrogenase and TCA cycle: 1, 2
- Channel-type facilitator: 1, 3
- trehalose biosynthesis I: 1, 2
- Nucleotide Metabolism: 1, 1
- superpathway of histidine, purine, and pyrimidine biosynthesis: 1, 1
- Fatty Acid Degradation: 1, 1
- Transport, Outer Membrane Porin: 1, 2
- Respiration: 1, 1
- sedoheptulose bisphosphate bypass: 1, 1
- superpathway of purine nucleotides de novo biosynthesis II: 1, 1
- pentose phosphate pathway (oxidative branch) I: 1, 1
- Fatty acid activation: 1, 1
- Phenylalanine metabolism: 1, 2
- Threonine and Lysine Metabolism: 1, 0
- L-lysine biosynthesis I: 1, 0
- L-isoleucine degradation I: 1, 0
- Lipids: 1, 0
- L-leucine degradation I: 1, 0
- Fatty acid synthesis: 1, 0
- Transport, extracellular: 1, 0
- Valine, leucine, and isoleucine metabolism: 1, 0

Biomass reaction GramNegativeBiomass auto biomass: 35.5403 H2O + 40.1102 ATP + 0.00309647 NAD + 0.00309647 NADP + 0.00309647 CoA + 0.00309647 FAD + 0.00309647 Pyridoxal phosphate + 0.00309647 S-Adenosyl-L-methionine + 0.219088 L-Glutamate + 0.00309647 Heme + 0.00309647 Mn2+ + 0.50987 Glycine + 0.00309647 Zn2+ + 0.427934 L-Alanine + 0.135407 GTP + 0.285438 L-Lysine + 0.200831 L-Aspartate + 0.00309647 GSH + 0.00309647 Sulfate + 0.246697 L-Arginine + 0.0841036 CTP + 0.219088 L-Glutamine + 0.179456 L-Serine + 0.00309647 TPP + 0.00309647 Cu2+ + 0.127801 L-Methionine + 0.0908319 UTP + 0.00309647 Ca2+ + 0.0472019 L-Tryptophan + 0.154519 L-Phenylalanine + 0.120677 L-Tyrosine + 0.0761465 L-Cysteine + 0.00309647 Tetrahydrofolate + 0.00309647 Cl- + 0.375389 L-Leucine + 0.0108602 dATP + 0.00309647 Putrescine + 0.0792636 L-Histidine + 0.184355 L-Proline + 0.200831 L-Asparagine + 0.00309647 Co2+ + 0.352233 L-Valine + 0.211073 L-Threonine + 0.00309647 Calomide + 0.00309647 10-Formyltetrahydrofolate + 0.00309647 K+ + 0.00309647 Riboflavin + 0.0211758 dGTP + 0.00309647 Mg + 0.00309647 Spermidine + 0.241799 L-Isoleucine + 0.00309647 5-Methyltetrahydrofolate + 0.0211758 dCTP + 0.0108602 TTP + 0.00309647 Siroheme + 0.0250106 Bactoprenyl diphosphate + 0.00309647 Fe2+ + 0.00309647 fe3 + 0.00309647 ACP + 0.00309647 2-Demethylmenaquinone 8 + 0.0250106 core oligosaccharide lipid A + 0.00309647 Menaquinone 8 + 0.010648 phosphatidylethanolamine dioctadecanoyl + 0.010648 Phosphatidylglycerol dioctadecanoyl + 0.00309647 Ubiquinone-8 + 0.0250106 Peptidoglycan polymer (n subunits) + 0.010648 Diisoheptadecanoylphosphatidylethanolamine + 0.010648 Dianteisoheptadecanoylphosphatidylethanolamine + 0.010648 Diisoheptadecanoylphosphatidylglycerol + 0.010648 Dianteisoheptadecanoylphosphatidylglycerol + 0.010648 Stearoylcardiolipin (B. subtilis) + 0.010648 Isoheptadecanoylcardiolipin (B. subtilis) + 0.010648 Anteisoheptadecanoylcardiolipin (B. subtilis) + Protein biosynthesis + DNA replication + RNA transcription => 40 ADP + 39.9969 Phosphate + 0.48459 PPi + 40 H+ + 0.00309647 Dimethylbenzimidazole + 0.00309647 Cobinamide + Biomass + 0.00309647 apo-ACP + 0.0250106 Peptidoglycan polymer (n-1 subunits)